One subsystem of Path2Models BMID000000141110, a genome-scale metabolic model of Laribacter hongkongensis (strain HLHK9): 7 reactions and 8 genes.
The model assigns no subsystems; reactions are grouped by the KEGG pathway of their KEGG reaction, so a group may be only a fragment of its pathway. Arrows are two-way because the pipeline did not curate directions.

reaction | equation | compartment | EC | gene rule | PMID
D-glyceraldehyde-3-phosphate aldose-ketose-isomerase | glycerone phosphate ⇌ D-glyceraldehyde 3-phosphate | intracellular | 5.3.1.1 | LHK_00525 or MetaCyc_GHO5_532_MONOMER | -
1D-myo-Inositol 3-phosphate phosphohydrolase | H2O + 1D-myo-inositol 3-phosphate(2-) ⇌ myo-inositol + phosphate | intracellular | 3.1.3.25 | LHK_00008 or LHK_00343 | -
1D-myo-Inositol 4-phosphate phosphohydrolase | H2O + 1D-myo-inositol 4-phosphate(2-) ⇌ myo-inositol + phosphate | intracellular | 3.1.3.25 | LHK_00008 or LHK_00343 | -
1D-myo-Inositol 1-phosphate phosphohydrolase | H2O + 1D-myo-inositol 1-phosphate(2-) ⇌ myo-inositol + phosphate | intracellular | 3.1.3.25 | LHK_00008 or LHK_00343 or MetaCyc_GHO5_8_MONOMER or MetaCyc_GHO5_353_MONOMER | -
myo-inositol-hexakisphosphate 4-phosphohydrolase | H2O + 1D-myo-inositol hexakisphosphate ⇌ 1D-myo-inositol 1,2,3,5,6-pentakisphosphate(10-) + phosphate | intracellular | 3.1.3.26, 3.1.3.62 | LHK_03226 | -
3-Oxopropanoate:NAD+ oxidoreductase (decarboxylating, CoA-acetylating) | CoA + 3-oxopropanoate + NAD(+) ⇌ NADH(2-) + CO(2) + acetyl-CoA(4-) | intracellular | 1.2.1.-, 1.2.1.18, 1.2.1.27 | LHK_00216 | -
3-Oxopropanoate:NADP+ oxidoreductase (decarboxylating, CoA-acetylating) | CO(2) + acetyl-CoA(4-) + NADPH ⇌ CoA + 3-oxopropanoate + NADP(+) | intracellular | 1.2.1.-, 1.2.1.18 | LHK_00216 | -

Subsystem: Inositol phosphate metabolism